Planktothrix_agardhii_NIVA-CYA_34_net_KBase_model (jackmeersman/ComputationalBiologyResearch), a genome-scale metabolic model of Planktothrix agardhii: subsystems with one or two reactions
The model file names no subsystems; reactions are grouped by the subsystem or pathway that their identifiers have in BiGG, VMH, KEGG or MetaCyc, so a group may be only a fragment of its pathway.

Sphingolipid metabolism
- H2O + LacCer <-> Galactose + Glucocerebroside in the cytosol_0. beta-D-Galactosyl-1,4-beta-D-glucosylceramide galactohydrolase (EC 3.2.1.23), encoded by kb|g.215695.CDS.4834.
- H2O + LacCer <-> beta D-Galactose + Glucocerebroside in the cytosol_0. beta-D-Galactosyl-1,4-beta-D-glucosylceramide galactohydrolase (EC 3.2.1.23), encoded by kb|g.215695.CDS.4834.

Flavone and flavonol biosynthesis
- UDP-apiose + Cosmetin <-> UDP + Apiin in the cytosol_0. UDP apiose apigenin 7 O beta D glucoside 2 O beta D apiofuranosyltransferase (EC 2.4.2.25), encoded by kb|g.215695.CDS.3289.

Limonene and pinene degradation
- H2O + NAD + trans-2-Methyl-5-isopropylhexa-2,5-dienal <-> NADH + 2 H+ + trans-2-Methyl-5-isopropylhexa-2,5-dienoic acid in the cytosol_0. trans-2-Methyl-5-isopropylhexa-2,5-dienal dehydrogenase (EC 1.2.1.-), encoded by kb|g.215695.CDS.4426.
- H2O + NAD + cis-2-Methyl-5-isopropylhexa-2,5-dienal <-> NADH + 2 H+ + cis-2-Methyl-5-isopropylhexa-2,5-dienoic acid in the cytosol_0. cis-2-Methyl-5-isopropylhexa-2,5-dienal dehydrogenase (EC 1.2.1.-), encoded by kb|g.215695.CDS.4426.

superpathway of chorismate metabolism
- 1-4-Dihydroxy-2-naphthoate + Farnesylfarnesylgeraniol -> CO2 + PPi + 2-Demethylmenaquinol 8 in the cytosol_0. 1,4-dihydroxy-2-naphthoate octaprenyltransferase (EC 2.5.1.74), encoded by kb|g.215695.CDS.820.
- H2O + GTP -> Formate + H+ + 7,8-Dihydroneopterin 3'-triphosphate in the cytosol_0. GTP 7,8-8,9-dihydrolase (EC 3.5.4.16), encoded by kb|g.215695.CDS.801.

superpathway of purines degradation in plants
- H2O + H+ + Guanosine <-> NH3 + Xanthosine in the cytosol_0. Guanosine aminohydrolase (EC 3.5.4.15), encoded by kb|g.215695.CDS.171 or kb|g.215695.CDS.576.

(aminomethyl)phosphonate degradation
- H2O + PPi -> 2 Phosphate + H+ in the cytosol_0. diphosphate phosphohydrolase (EC 3.6.1.1), encoded by kb|g.215695.CDS.3678.

Chlorocyclohexane and chlorobenzene degradation
- 2 NADH + H+ + 2,5-Dichloro-4-oxohex-2-enedioate <-> 2 NAD + Cl- + 2-Chloro-3-oxoadipate in the cytosol_0. 3-oxoadipate:NAD(P)+ oxidoreductase (EC 1.3.1.32), encoded by kb|g.215695.CDS.3152.
- NADH + 2-Chloromaleylacetate <-> NAD + Cl- + Maleylacetate in the cytosol_0. rxn06904 (EC 1.3.1.32), encoded by kb|g.215695.CDS.3152.

Phosphonate and phosphinate metabolism
- CTP + Ciliatine <-> PPi + H+ + CMPciliatine in the cytosol_0. CTP:ethanolamine-phosphate cytidylyltransferase (EC 2.7.7.14), encoded by kb|g.215695.CDS.4662.
- Pyruvate + Ciliatine <-> L-Alanine + Phosphonoacetaldehyde in the cytosol_0. (2-Aminoethyl)phosphonate:pyruvate aminotransferase (EC 2.6.1.37), encoded by kb|g.215695.CDS.3440.

iron reduction and absorption
- NAD + H+ + 2 Fe2+ <-> NADH + 2 fe3 in the cytosol_0. Fe2 NAD oxidoreductase (EC 1.16.1.7), encoded by kb|g.215695.CDS.4963.

Ascorbate and aldarate metabolism
- D-Mucic acid -> H2O + 5-Dehydro-4-deoxy-D-glucarate in the cytosol_0. galactarate hydro lyase 5 dehydro 4 deoxy D glucarate forming (EC 4.2.1.42), encoded by kb|g.215695.CDS.2103 or kb|g.215695.CDS.4960.

poly(ribitol phosphate) wall teichoic acid biosynthesis I (B. subtilis)
- UDP-N-acetyl-D-mannosamine + Undecaprenyl diphospho N-acetyl-glucosamine <-> UDP + N-Acetyl-beta-D-mannosaminyl-1,4-N-acetyl-D- glucosaminyldiphosphoundecaprenol in the cytosol_0. UDP N acetyl D mannosamine N acetyl beta D glucosaminyldiphosphoundecaprenol beta 1 4 N acetylmannosaminyltransferase (EC 2.4.1.187), encoded by kb|g.215695.CDS.3497.

Cyanoamino acid metabolism
- L-Glutamate + L-3-Cyanoalanine <-> H2O + gamma-Glutamyl-beta-cyanoalanine in the cytosol_0. (5-Glutamyl)-peptide:amino-acid 5-glutamyltransferase (EC 2.3.2.2), encoded by kb|g.215695.CDS.1118.
- (Z)-Phenylacetaldehyde oxime <-> H2O + Benzyl cyanide in the cytosol_0. (Z)-phenylacetaldehyde-oxime hydro-lyase (EC 4.99.1.7), encoded by kb|g.215695.CDS.114.

Benzoate degradation
- NADP + 3-Oxoadipate <-> NADPH + H+ + Maleylacetate in the cytosol_0. 3-oxoadipate:NADP+ oxidoreductase (EC 1.3.1.32), encoded by kb|g.215695.CDS.3152.
- NAD + 3-Oxoadipate <-> NADH + H+ + Maleylacetate in the cytosol_0. 3-oxoadipate:NAD+ oxidoreductase (EC 1.3.1.32), encoded by kb|g.215695.CDS.3152.

L-lysine biosynthesis I
- Pyruvate + L-Aspartate4-semialdehyde -> 2 H2O + H+ + Dihydrodipicolinate in the cytosol_0. L Aspartate 4 semialdehyde hydro lyase adding pyruvate and cyclizing (EC 4.2.1.52), encoded by kb|g.215695.CDS.4145.

citrate lyase activation
- ATP + Dephospho-CoA <-> Adenine + 2'-(5''-triphosphoribosyl)-3'-dephospho-CoA in the cytosol_0. ATP 3 dephospho CoA 5 triphosphoribosyltransferase (EC 2.4.2.52, 2.7.8.25), encoded by kb|g.215695.CDS.1312 or kb|g.215695.CDS.3388 or kb|g.215695.CDS.1196.

Butirosin and neomycin biosynthesis
- NADH + FMN + 2 H+ -> NAD + FMNH2 in the cytosol_0. FMNH2:NAD+ oxidoreductase (EC 1.5.1.-, 1.5.1.29, 1.5.1.39), encoded by kb|g.215695.CDS.901.

superpathway of phospholipid biosynthesis I (bacteria)
- Glycerol-3-phosphate + strcoa -> CoA + 1-octadecanoyl-sn-glycerol 3-phosphate in the cytosol_0. acyl CoA sn glycerol 3 phosphate 1 O acyltransferase (EC 2.3.1.15), encoded by (kb|g.215695.CDS.1510) and (kb|g.215695.CDS.3646).

Isoquinoline alkaloid biosynthesis
- S-Adenosyl-L-methionine + (S)-Coclaurine <-> S-Adenosyl-homocysteine + H+ + (S)-N-Methylcoclaurine in the cytosol_0. S-adenosyl-L-methionine:(S)-coclaurine-N-methyltransferase (EC 2.1.1.115, 2.1.1.140), encoded by kb|g.215695.CDS.5079.
- NADPH + 1,2-Dehydroreticuline <-> NADP + (R)-Reticuline in the cytosol_0. reticuline NADP oxidoreductase (EC 1.5.1.27), encoded by kb|g.215695.CDS.592.

Clavulanic acid biosynthesis
- L-Arginine + Glyceraldehyde3-phosphate <-> Phosphate + H+ + L-N2-(2-Carboxyethyl)arginine in the cytosol_0. rxn03762 (EC 2.5.1.66), encoded by kb|g.215695.CDS.4187.

Ether lipid metabolism
- CMP + 2 H+ + Plasmenylethanolamine <-> CDPethanolamine + 1-Alkenyl-2-acylglycerol in the cytosol_0. rxn07261 (EC 2.7.8.1), encoded by kb|g.215695.CDS.3640.
- CDPethanolamine + 1-Alkyl-2-acylglycerol <-> CMP + 2 H+ + 1-Alkyl-2-acylglycerophosphoethanolamine in the cytosol_0. CDPethanolamine 1 alkyl 2 acylglycerol ethanolaminephosphotransferase (EC 2.7.8.1), encoded by kb|g.215695.CDS.3640.

Steroid biosynthesis
- NAD + Cholesterol <-> NADH + H+ + Provitamin D3 in the cytosol_0. Cholesterol:NAD+ delta7-oxidoreductase (EC 1.3.1.21), encoded by kb|g.215695.CDS.434.
- NADP + Cholesterol <-> NADPH + H+ + Provitamin D3 in the cytosol_0. Cholesterol:NADP+ delta7-oxidoreductase (EC 1.3.1.21), encoded by kb|g.215695.CDS.434.

Lipoic acid metabolism
- ATP + Lipoate <-> PPi + Lipoyl-AMP in the cytosol_0. ATP:lipoate adenylyltransferase (EC 2.7.7.63), encoded by kb|g.215695.CDS.883.

succinoglycan biosynthesis
- UDP-galactose + Undecaprenylphosphate <-> UMP + alpha-D-Galactosyl-diphosphoundecaprenol in the cytosol_0. UDP galactose:undecaprenyl-phosphate galactose phosphotransferase (EC 2.7.8.6), encoded by kb|g.215695.CDS.1761 or kb|g.215695.CDS.2675.

Indole alkaloid biosynthesis
- S-Adenosyl-L-methionine + 16-Methoxy-2,3-dihydro-3-hydroxytabersonine <-> S-Adenosyl-homocysteine + H+ + Deacetoxyvindoline in the cytosol_0. S Adenosyl L methionine 16 methoxy 2 3 dihydro 3 hydroxytabersonine N methyltransferase (EC 2.1.1.99), encoded by kb|g.215695.CDS.85.

2-deoxy-D-glucose 6-phosphate degradation
- H2O + 2-Deoxy-D-glucose 6-phosphate <-> Phosphate + H+ + 2-Deoxy-D-glucose in the cytosol_0. 2-Deoxy-D-glucose 6-phosphate phosphohydrolase (EC 3.1.3.68), encoded by kb|g.215695.CDS.1892.

superoxide radicals degradation
- 2 H+ + 2 O2- -> O2 + H2O2 in the cytosol_0. Superoxide:superoxide oxidoreductase (EC 1.15.1.1), encoded by kb|g.215695.CDS.2144.

Dioxin degradation
- NADH + O2 + 2 H+ + SALC -> H2O + NAD + CO2 + Catechol in the cytosol_0. salicylate NADH oxygen oxidoreductase 1 hydroxylating decarboxylating (EC 1.14.13.1), encoded by kb|g.215695.CDS.1608.

Butanoate metabolism
- ACTN <-> (S)-Acetoin in the cytosol_0. Acetoin racemase (EC 5.1.2.4), encoded by kb|g.215695.CDS.341.
- ATP + CoA + Acetoacetate -> PPi + AMP + H+ + Acetoacetyl-CoA in the cytosol_0. Acetoacetate:CoA ligase (AMP-forming) (EC 6.2.1.16), encoded by kb|g.215695.CDS.2227 or kb|g.215695.CDS.1187 or kb|g.215695.CDS.1901 or kb|g.215695.CDS.1557 or kb|g.215695.CDS.97 or kb|g.215695.CDS.1126 or kb|g.215695.CDS.886 or kb|g.215695.CDS.3897 or kb|g.215695.CDS.3638 or kb|g.215695.CDS.1661 or kb|g.215695.CDS.3270 or kb|g.215695.CDS.2049 or kb|g.215695.CDS.197 or kb|g.215695.CDS.3644 or kb|g.215695.CDS.1558 or kb|g.215695.CDS.1465 or kb|g.215695.CDS.2139 or kb|g.215695.CDS.3967 or kb|g.215695.CDS.3807 or kb|g.215695.CDS.2167.

Lipid A-core biosynthesis (E. coli K-12)
- ADP-L-glycero-D-manno-heptose + 3 H+ + kdo2-lipid a -> ADP + heptosyl-kdo2-lipidA in the cytosol_0. heptosyltransferase I (LPS core synthesis) (EC 2.4.-.-), encoded by unknown gene.
- ADP-L-glycero-D-manno-heptose + heptosyl-kdo2-lipidA <-> ADP + heptosyl-heptosyl-kdo2-lipidA in the cytosol_0. heptosyltransferase II (LPS core synthesis) (EC 2.-.-.-), encoded by kb|g.215695.CDS.3544.

Fluorobenzoate degradation
- GSH + R-CN <-> H+ + HCN + R-S-Glutathione in the cytosol_0. nitrile glutathione R transferase (EC 1.14.13.50, 2.5.1.18, 2.7.1.59), encoded by kb|g.215695.CDS.3115.
- NADH + 2-Bromomaleylacetate <-> NAD + HBr + Maleylacetate in the cytosol_0. 2-maleylacetate:NAD+ oxidoreductase (EC 1.3.1.32), encoded by kb|g.215695.CDS.3152.

Fatty Acid Degradation
- NAD + 1-Alcohol <-> NADH + H+ + RCHO in the cytosol_0. primary_alcohol:NAD+ oxidoreductase (EC 1.1.1.1, 1.1.1.71), encoded by kb|g.215695.CDS.4693 or kb|g.215695.CDS.2400.

erythro-tetrahydrobiopterin biosynthesis I
- 2 NADP + Tetrahydrobiopterin <-> 2 NADPH + 2 H+ + 6-Pyruvoyltetrahydropterin in the cytosol_0. rxn11742 (EC 1.1.1.153), encoded by kb|g.215695.CDS.505.

formaldehyde oxidation II (glutathione-dependent)
- NADP + S-(Hydroxymethyl)glutathione <-> NADPH + H+ + S-Formylglutathione in the cytosol_0. S-(hydroxymethyl)glutathione:NADP+ oxidoreductase (EC 1.1.1.284), encoded by kb|g.215695.CDS.1545.

heterolactic fermentation
- NAD + 6-Phospho-D-gluconate <-> NADH + CO2 + D-Ribulose5-phosphate in the cytosol_0. rxn11040 (EC 1.1.1.343, 1.1.1.44), encoded by kb|g.215695.CDS.3977.

superpathway of phospholipid biosynthesis II (plants)
- CTP + N-Methylethanolamine phosphate <-> PPi + CDP-N-methylethanolamine in the cytosol_0. CTP:N-methylethanolamine-phosphate cytidylyltransferase (EC 2.7.7.57), encoded by kb|g.215695.CDS.3920.

ATP biosynthesis
- ADP [cytosol_0] + Phosphate [cytosol_0] + 4 H+ [extracellular_0] <-> H2O [cytosol_0] + ATP [cytosol_0] + 3 H+ [cytosol_0]. F1 ATPase (EC 3.6.3.14, 7.1.2.2), encoded by (kb|g.215695.CDS.3428) and (kb|g.215695.CDS.12) and (kb|g.215695.CDS.35) and (kb|g.215695.CDS.707) and (kb|g.215695.CDS.242) and (kb|g.215695.CDS.777) and (kb|g.215695.CDS.160) and (kb|g.215695.CDS.3299) and (kb|g.215695.CDS.637).

adenosylcobalamin biosynthesis II (aerobic)
- S-Adenosyl-L-methionine + UroporphyrinogenIII <-> S-Adenosyl-homocysteine + H+ + Precorrin 1 in the cytosol_0. S-adenosyl-L-methionine:uroporphyrinogen-III C-methyltransferase (EC 2.1.1.107), encoded by kb|g.215695.CDS.1607 or kb|g.215695.CDS.3804.
- S-Adenosyl-L-methionine + Precorrin 1 <-> S-Adenosyl-homocysteine + Precorrin 2 in the cytosol_0. S-adenosyl-L-methionine:precorrin-1 C-methyltransferase (EC 2.1.1.107), encoded by kb|g.215695.CDS.1607 or kb|g.215695.CDS.3804.

D-Alanine metabolism
- L-Alanine <-> D-Alanine in the cytosol_0. alanine racemase (EC 5.1.1.1), encoded by ((kb|g.215695.CDS.114)) or ((kb|g.215695.CDS.1046)).
- ATP + 2 D-Alanine -> Ala-Ala + Phosphate + ADP + H+ in the cytosol_0. D-AlanineD-Alanine ligase (ADP-forming) (EC 6.3.2.4), encoded by unknown gene.

Penicillin and cephalosporin biosynthesis
- H2O + Penam <-> H+ + Penicilloic acid in the cytosol_0. Penicillin hydrolase (EC 3.5.2.6), encoded by kb|g.215695.CDS.288.

Caprolactam degradation
- H2O + O2 + Cyclohexanamine <-> NH3 + H2O2 + Cyclohexanone in the cytosol_0. Cyclohexylamine:oxygen oxidoreductase (deaminating) (EC 1.4.3.12), encoded by kb|g.215695.CDS.5126 or kb|g.215695.CDS.93.

superpathway of methylglyoxal degradation
- D-Lactate + Ubiquinone-8 -> Pyruvate + Ubiquinol-8 in the cytosol_0. D-lactate dehydrogenase (EC 1.1.-.-, 1.1.2.4, 1.1.5.-), encoded by kb|g.215695.CDS.1143.

aerobic respiration I (cytochrome c)
- NADH + H+ + Ubiquinone-8 -> NAD + Ubiquinol-8 in the cytosol_0. dihydronicotinamide adenine dinucleotide coenzyme Q reductase (EC 1.6.5.2, 1.6.5.3, 1.6.5.9), encoded by kb|g.215695.CDS.1425.
- Succinate + Ubiquinone-8 <-> Fumarate + Ubiquinol-8 in the cytosol_0. fumarate reductase complex ie FRD involved in anaerobic respiration repressed in aerobic respiration (EC 1.3.5.1, 1.3.99.1), encoded by ((kb|g.215695.CDS.1480)) or ((kb|g.215695.CDS.4556) and (kb|g.215695.CDS.1480)).

lactose degradation II
- H2O + 3-Ketolactose <-> beta-D-Glucose + 3-Keto-beta-D-galactose in the cytosol_0. 3-Ketolactose galactohydrolase (EC 3.2.1.23), encoded by kb|g.215695.CDS.4834.

ophiobolin F biosynthesis
- Isopentenyldiphosphate + Geranylgeranyl diphosphate -> PPi + H+ + pendp in the cytosol_0. geranylgeranyl diphosphate isopentenyl diphosphate transtransferase (EC 2.5.1.81), encoded by kb|g.215695.CDS.2682.

Sulfur metabolism
- 3-phosphoadenylylsulfate + trdrd -> Adenosine 3-5-bisphosphate + H+ + Sulfite + trdox in the cytosol_0. adenosine 3 5 bisphosphate sulfite oxidized thioredoxin oxidoreductase 3 phosphoadenosine 5 phosphosulfate forming (EC 1.8.4.8), encoded by kb|g.215695.CDS.986.
- O2 + FMNH2 + methanesulfonate -> H2O + FMN + Formaldehyde + H+ + Sulfite in the cytosol_0. FMNH2-dependent monooxygenase (methanesulfonate) (EC 1.14.14.34), encoded by kb|g.215695.CDS.101.

enterobacterial common antigen biosynthesis
- UDP-N-acetylglucosamine + Undecaprenylphosphate <-> UMP + Undecaprenyl diphospho N-acetyl-glucosamine in the cytosol_0. UDP N acetyl D glucosamine undecaprenyl phosphate N acetyl D glucosamine phosphotransferase (EC 2.7.8.33), encoded by kb|g.215695.CDS.4846.

Selenocompound metabolism
- H2O + ATP + Selenide <-> Phosphate + AMP + 2 H+ + Selenophosphate in the cytosol_0. ATP:selenide, water phosphotransferase (EC 2.7.9.3), encoded by kb|g.215695.CDS.273.

Zeatin biosynthesis
- ATP + DMAPP <-> PPi + H+ + Isopentenyl-ATP in the cytosol_0. 2-Isopentenyl-diphosphate:ATP delta2-isopentenyltransferase (EC 2.5.1.-, 2.5.1.112), encoded by kb|g.215695.CDS.5127.
- ADP + DMAPP <-> PPi + H+ + Isopentenyl-ADP in the cytosol_0. 2-Isopentenyl-diphosphate:ADP delta2-isopentenyltransferase (EC 2.5.1.-, 2.5.1.112), encoded by kb|g.215695.CDS.5127.

long-chain fatty acid activation
- ATP + CoA + ocdca -> PPi + AMP + H+ + strcoa in the cytosol_0. acyl coenzyme A ligase (EC 6.2.1.3), encoded by kb|g.215695.CDS.3807 or kb|g.215695.CDS.2167 or kb|g.215695.CDS.3644 or kb|g.215695.CDS.1558 or kb|g.215695.CDS.2139 or kb|g.215695.CDS.1465 or kb|g.215695.CDS.3967 or kb|g.215695.CDS.886 or kb|g.215695.CDS.3897 or kb|g.215695.CDS.3638 or kb|g.215695.CDS.3270 or kb|g.215695.CDS.1661 or kb|g.215695.CDS.197 or kb|g.215695.CDS.2049 or kb|g.215695.CDS.1187 or kb|g.215695.CDS.2227 or kb|g.215695.CDS.1901 or kb|g.215695.CDS.1557 or kb|g.215695.CDS.97 or kb|g.215695.CDS.1126.
- ATP + CoA + Myristic acid -> PPi + AMP + H+ + Myristoyl-CoA in the cytosol_0. acyl coenzyme A ligase (EC 6.2.1.3), encoded by kb|g.215695.CDS.3967 or kb|g.215695.CDS.2139 or kb|g.215695.CDS.1465 or kb|g.215695.CDS.1558 or kb|g.215695.CDS.3644 or kb|g.215695.CDS.2167 or kb|g.215695.CDS.3807 or kb|g.215695.CDS.97 or kb|g.215695.CDS.1126 or kb|g.215695.CDS.1557 or kb|g.215695.CDS.1901 or kb|g.215695.CDS.1187 or kb|g.215695.CDS.2227 or kb|g.215695.CDS.197 or kb|g.215695.CDS.2049 or kb|g.215695.CDS.3270 or kb|g.215695.CDS.1661 or kb|g.215695.CDS.3638 or kb|g.215695.CDS.886 or kb|g.215695.CDS.3897.

L-lysine biosynthesis V
- NADPH + H+ + N2-Acetyl-L-aminoadipyl-delta-phosphate -> NADP + Phosphate + N2-Acetyl-L-aminoadipate semialdehyde in the cytosol_0. rxn04658 (EC 1.2.1.-), encoded by kb|g.215695.CDS.4426.

Sesquiterpenoid and triterpenoid biosynthesis
- Farnesyldiphosphate <-> PPi + H+ + alpha-Farnesene in the cytosol_0. 2E 6E farnesyl diphosphate lyase 3E 6E alpha farnesene forming (EC 4.2.3.46), encoded by kb|g.215695.CDS.354.

Carbon fixation pathways in prokaryotes
- Fumarate + FADH2 -> FAD + Succinate + H+ in the cytosol_0. Succinate:(acceptor) oxidoreductase (EC 1.3.99.1), encoded by (kb|g.215695.CDS.1480) and (kb|g.215695.CDS.4556).

trehalose biosynthesis I
- UDP-glucose + D-glucose-6-phosphate <-> UDP + Trehalose 6-phosphate in the cytosol_0. UDPglucose:D-glucose-6-phosphate 1-alpha-D-glucosyltransferase (EC 2.4.1.15), encoded by kb|g.215695.CDS.3355.

arsenic detoxification (mammals)
- Arsenite [cytosol_0] <-> Arsenite [extracellular_0]. arsenite transporter via uniport, encoded by kb|g.215695.CDS.1197.

Aminobenzoate degradation
- H2O + 4-Nitrophenyl phosphate -> Phosphate + PNP in the cytosol_0. 4-Nitrophenyl phosphate phosphohydrolase (EC 3.1.3.1, 3.1.3.2, 3.1.3.41), encoded by kb|g.215695.CDS.2801 or kb|g.215695.CDS.4550 or kb|g.215695.CDS.2110 or kb|g.215695.CDS.1946 or kb|g.215695.CDS.4203 or kb|g.215695.CDS.2543 or kb|g.215695.CDS.1714 or kb|g.215695.CDS.4767 or kb|g.215695.CDS.3290 or kb|g.215695.CDS.1964 or kb|g.215695.CDS.2996 or kb|g.215695.CDS.6.

superpathway of histidine, purine, and pyrimidine biosynthesis
- S-Dihydroorotate + Ubiquinone-8 -> Orotate + Ubiquinol-8 in the cytosol_0. S dihydroorotate quinone oxidoreductase (EC 1.3.3.1, 1.3.5.2), encoded by kb|g.215695.CDS.4001.

sedoheptulose bisphosphate bypass
- ATP + Sedoheptulose7-phosphate <-> ADP + H+ + Sedoheptulose 1,7-bisphosphate in the cytosol_0. ATP:Sedoheptulose 7-phosphate 1-phosphotransferase (EC 2.7.1.11), encoded by kb|g.215695.CDS.3315 or kb|g.215695.CDS.3953.

Glycosphingolipid biosynthesis - ganglio series
- H2O + GM1 <-> Galactose + GM2 in the cytosol_0. D Galactosyl N acetyl D galactosaminyl N acetylneuraminyl D galactosyl D glucosylceramide galactohydrolase (EC 3.2.1.23), encoded by kb|g.215695.CDS.4834.

L-cysteine degradation III
- HCN + Mercaptopyruvate <-> Pyruvate + H+ + Thiocyanate in the cytosol_0. 3-mercaptopyruvate:cyanide sulfurtransferase (EC 2.8.1.2), encoded by kb|g.215695.CDS.440.

pentose phosphate pathway (oxidative branch) I
- NADP + D-glucose-6-phosphate <-> NADPH + H+ + 6-phospho-D-glucono-1-5-lactone in the cytosol_0. D glucose 6 phosphate NADP 1 oxidoreductase (EC 1.1.1.363, 1.1.1.49), encoded by kb|g.215695.CDS.2395 or kb|g.215695.CDS.4577.

Monoterpenoid biosynthesis
- H2O + Geranyldiphosphate <-> PPi + H+ + Linalool in the cytosol_0. geranyl-diphosphate diphosphate-lyase [(3R)-linalool-forming] (EC 4.2.3.26), encoded by kb|g.215695.CDS.3003 or kb|g.215695.CDS.1404.

2'-deoxymugineic acid phytosiderophore biosynthesis
- 3 S-Adenosyl-L-methionine <-> 4 H+ + 3 5-Methylthioadenosine + Nicotianamine in the cytosol_0. S adenosyl L methionine S adenosyl L methionine 3 amino 3 carboxypropyltransferase (EC 2.5.1.43), encoded by kb|g.215695.CDS.3490.

L-leucine degradation I
- 4MOP + NAD + CoA -> Isovaleryl-CoA + CO2 + NADH in the cytosol_0. 4 methyl 2 oxopentanoate NAD oxidoreductase CoA mehtylpropanoylating (EC 1.2.1.25), encoded by unknown gene.

L-isoleucine degradation I
- CoA + NAD + 3MOP -> 2-Methylbutyryl-CoA + NADH + CO2 in the cytosol_0. S 3 methyl 2 oxopentanoate NAD 2 oxidoreductase CoA methylbutanoylating (EC 1.2.1.-, 1.2.1.25), encoded by unknown gene.

D-arabinose degradation II
- D-Ribulose -> D-Arabinose in the cytosol_0. D arabinose aldose ketose isomerase (EC 5.3.1.3), encoded by unknown gene.